One subsystem of Opt171101_1.gapfilled (migp11/consistency-analysis), a genome-scale metabolic model of an organism or community that the file does not name: 10 reactions and 5 genes.

- Adenosine [extracellular] + H+ [extracellular] <-> H+ [cytosol] + Adenosine [cytosol]. ADNt2r, encoded by MODULAR_GAPFILLING.
- H+ [extracellular] + Deoxyadenosine [extracellular] <-> H+ [cytosol] + Deoxyadenosine [cytosol]. DADNt2, encoded by MODULAR_GAPFILLING.
- Phosphate + H+ + Deoxyadenosine <-> Adenine + deoxyribose-1-phosphate in the cytosol. Deoxyadenosine:orthophosphate ribosyltransferase (EC 2.4.2.1), encoded by (peg.734) or (peg.738).
- deoxyribose-1-phosphate <-> deoxyribose-5-phosphate in the cytosol. 2-Deoxy-D-ribose 1-phosphate 1,5-phosphomutase (EC 5.4.2.7), encoded by peg.2307.
- deoxyribose-5-phosphate <-> Glyceraldehyde3-phosphate + Acetaldehyde in the cytosol. 2-Deoxy-D-ribose-5-phosphate acetaldehyde-lyase (EC 4.1.2.4), encoded by peg.745.
- H+ + Deoxyguanosine + Phosphate <-> Guanine + deoxyribose-1-phosphate in the cytosol. Deoxyguanosine:orthophosphate ribosyltransferase (EC 2.4.2.1, 2.4.2.4), encoded by (peg.734) or (peg.738).
- H+ [extracellular] + Inosine [extracellular] <-> Inosine [cytosol] + H+ [cytosol]. INSt2r, encoded by MODULAR_GAPFILLING.
- H+ [extracellular] + Deoxyinosine [extracellular] <-> H+ [cytosol] + Deoxyinosine [cytosol]. deoxyinosine transport in via proton symport, encoded by MODULAR_GAPFILLING.
- Ribose 1-phosphate <-> ribose-5-phosphate in the cytosol. D-Ribose 1,5-phosphomutase (EC 5.4.2.2, 5.4.2.7), encoded by peg.2307.
- Deoxycytidine [extracellular] + H+ [extracellular] <-> H+ [cytosol] + Deoxycytidine [cytosol]. Deoxycytidine ion-coupled transport, encoded by MODULAR_GAPFILLING.

Genes: MODULAR_GAPFILLING, peg.745, peg.2307, peg.734, peg.738

Subsystem: Deoxyribose and Deoxynucleoside Catabolism